Monoterpenoid biosynthesis in Haloferax volcanii (strain ATCC 29605 / DSM 3757 / JCM 8879 / NBRC 14742 / NCIMB 2012 / VKM B-1768 / DS2)
Subsystem of Path2Models BMID000000140545, a genome-scale metabolic model of Haloferax volcanii (strain ATCC 29605 / DSM 3757 / JCM 8879 / NBRC 14742 / NCIMB 2012 / VKM B-1768 / DS2). It holds 2 reactions.
The model assigns no subsystems; reactions are grouped by the KEGG pathway of their KEGG reaction, so a group may be only a fragment of its pathway. Arrows are two-way because the pipeline did not curate directions.

1. geranyl-diphosphate diphosphate-lyase [(3S)-linalool-forming], EC 4.2.3.-, 4.2.3.25
   Geranyl diphosphate + H2O <-> diphosphate(3-) + (S)-linalool  (intracellular)
   KEGG R07631

2. geranyl-diphosphate diphosphate-lyase [(3R)-linalool-forming], EC 4.2.3.26
   Geranyl diphosphate + H2O <-> diphosphate(3-) + (R)-linalool  (intracellular)
   KEGG R07632